One subsystem of AGORA2 Salmonella enterica subsp enterica serovar Enteritidis str 648904 3 6, a genome-scale metabolic model of Salmonella enterica subsp enterica serovar Enteritidis str 648904 3 6, version 2.01: 18 reactions and 9 genes.

1. Hydrolysis of L-alanyl-L-aspartate, EC 3.4.11.23
   L-alanyl-L-aspartate + H2O <=> L-alanine + L-aspartate  (cytosol)
   Genes: (SEEE0436_RS42310 or WP_001018214.1) or SEEE0436_RS36865 or SEEE0436_RS27415 or SEEE0436_RS38330 or SEEE0436_RS35550 or (SEEE0436_RS45430 or WP_000133534.1) or (SEEE0436_RS33375 or SEEE0436_RS35550)

2. Hydrolysis of L-alanyl-L-glutamine, EC 3.4.11.23
   L-alanyl-L-glutamine + H2O <=> L-alanine + L-glutamine  (cytosol)
   Genes: (WP_001018214.1 or SEEE0436_RS42310) or SEEE0436_RS36865 or SEEE0436_RS27415 or SEEE0436_RS38330 or SEEE0436_RS35550 or (SEEE0436_RS45430 or WP_000133534.1) or (SEEE0436_RS35550 or SEEE0436_RS33375)

3. Hydrolysis of L-alanyl-L-glutamate, EC 3.4.11.23
   L-alanyl-L-glutamate + H2O <=> L-alanine + L-glutamate  (cytosol)
   Genes: (WP_001018214.1 or SEEE0436_RS42310) or SEEE0436_RS36865 or SEEE0436_RS27415 or SEEE0436_RS38330 or SEEE0436_RS35550 or (SEEE0436_RS45430 or WP_000133534.1) or (SEEE0436_RS35550 or SEEE0436_RS33375)

4. Hydrolysis of L-alanylglycine, EC 3.4.11.23
   L-alanylglycine + H2O <=> L-alanine + Glycine  (cytosol)
   Genes: (WP_001018214.1 or SEEE0436_RS42310) or SEEE0436_RS36865 or SEEE0436_RS27415 or SEEE0436_RS38330 or SEEE0436_RS35550 or (WP_000133534.1 or SEEE0436_RS45430) or (SEEE0436_RS33375 or SEEE0436_RS35550)

5. Hydrolysis of L-alanyl-L-histidine, EC 3.4.11.23
   L-alanyl-L-histidine + H2O <=> L-alanine + L-histidine  (cytosol)
   Genes: (SEEE0436_RS42310 or WP_001018214.1) or SEEE0436_RS36865 or SEEE0436_RS27415 or SEEE0436_RS38330 or SEEE0436_RS35550 or (WP_000133534.1 or SEEE0436_RS45430) or (SEEE0436_RS35550 or SEEE0436_RS33375)

6. Hydrolysis of L-alanyl-L-leucine, EC 3.4.11.23
   L-alanyl-L-leucine + H2O <=> L-alanine + L-leucine  (cytosol)
   Genes: (SEEE0436_RS42310 or WP_001018214.1) or SEEE0436_RS36865 or SEEE0436_RS27415 or SEEE0436_RS38330 or SEEE0436_RS35550 or (WP_000133534.1 or SEEE0436_RS45430) or (SEEE0436_RS35550 or SEEE0436_RS33375)

7. Hydrolysis of L-alanyl-L-threonine, EC 3.4.11.23
   L-alanyl-L-threonine + H2O <=> L-alanine + L-threonine  (cytosol)
   Genes: (SEEE0436_RS42310 or WP_001018214.1) or SEEE0436_RS36865 or SEEE0436_RS27415 or SEEE0436_RS38330 or SEEE0436_RS35550 or (WP_000133534.1 or SEEE0436_RS45430) or (SEEE0436_RS33375 or SEEE0436_RS35550)

8. Hydrolysis of L-methionyl-L-alanine, EC 3.4.11.23
   H2O + L-methionyl-L-alanine <=> L-alanine + L-methionine  (cytosol)
   Genes: (SEEE0436_RS42310 or WP_001018214.1) or SEEE0436_RS36865 or SEEE0436_RS27415 or SEEE0436_RS38330 or SEEE0436_RS35550 or (SEEE0436_RS45430 or WP_000133534.1) or (SEEE0436_RS35550 or SEEE0436_RS33375)

9. Hydrolysis of Glycyl-L-methionine, EC 3.4.11.23
   Glycyl-L-methionine + H2O <=> Glycine + L-methionine  (cytosol)
   Genes: (SEEE0436_RS42310 or WP_001018214.1) or SEEE0436_RS36865 or SEEE0436_RS27415 or SEEE0436_RS38330 or SEEE0436_RS35550 or (SEEE0436_RS45430 or WP_000133534.1) or (SEEE0436_RS33375 or SEEE0436_RS35550)

10. Hydrolysis of Glycyl-L-asparagine, EC 3.4.11.23
   Glycyl-L-asparagine + H2O <=> L-asparagine + Glycine  (cytosol)
   Genes: (SEEE0436_RS42310 or WP_001018214.1) or SEEE0436_RS36865 or SEEE0436_RS27415 or SEEE0436_RS38330 or SEEE0436_RS35550 or (WP_000133534.1 or SEEE0436_RS45430) or (SEEE0436_RS35550 or SEEE0436_RS33375)

11. Hydrolysis of Glycyl-L-aspartate, EC 3.4.11.23
   Glycyl-L-aspartate + H2O <=> L-aspartate + Glycine  (cytosol)
   Genes: (SEEE0436_RS42310 or WP_001018214.1) or SEEE0436_RS36865 or SEEE0436_RS27415 or SEEE0436_RS38330 or SEEE0436_RS35550 or (WP_000133534.1 or SEEE0436_RS45430) or (SEEE0436_RS33375 or SEEE0436_RS35550)

12. Hydrolysis of Glycyl-L-glutamine, EC 3.4.11.23
   Glycyl-L-glutamine + H2O <=> L-glutamine + Glycine  (cytosol)
   Genes: (WP_001018214.1 or SEEE0436_RS42310) or SEEE0436_RS36865 or SEEE0436_RS27415 or SEEE0436_RS38330 or SEEE0436_RS35550 or (WP_000133534.1 or SEEE0436_RS45430) or (SEEE0436_RS33375 or SEEE0436_RS35550)

13. Hydrolysis of Glycyl-L-glutamate, EC 3.4.11.23
   Glycyl-L-glutamate + H2O <=> L-glutamate + Glycine  (cytosol)
   Genes: (WP_001018214.1 or SEEE0436_RS42310) or SEEE0436_RS36865 or SEEE0436_RS27415 or SEEE0436_RS38330 or SEEE0436_RS35550 or (SEEE0436_RS45430 or WP_000133534.1) or (SEEE0436_RS33375 or SEEE0436_RS35550)

14. Hydrolysis of Glycylleucine, EC 3.4.11.2
   Glycylleucine + H2O <=> Glycine + L-leucine  (cytosol)
   Genes: (SEEE0436_RS42310 or WP_001018214.1) or SEEE0436_RS36865 or SEEE0436_RS27415 or SEEE0436_RS38330 or SEEE0436_RS35550 or (WP_000133534.1 or SEEE0436_RS45430) or (SEEE0436_RS33375 or SEEE0436_RS35550)

15. Hydrolysis of Glycylphenylalanine, EC 3.4.11.2
   Glycylphenylalanine + H2O <=> Glycine + L-phenylalanine  (cytosol)
   Genes: (WP_001018214.1 or SEEE0436_RS42310) or SEEE0436_RS36865 or SEEE0436_RS27415 or SEEE0436_RS38330 or SEEE0436_RS35550 or (WP_000133534.1 or SEEE0436_RS45430) or (SEEE0436_RS33375 or SEEE0436_RS35550)

16. Hydrolysis of Prolylglycine, EC 3.4.13.18
   Glycylproline + H2O <=> Glycine + L-proline  (cytosol)
   Genes: (SEEE0436_RS42310 or WP_001018214.1) or SEEE0436_RS36865 or SEEE0436_RS27415 or SEEE0436_RS38330 or SEEE0436_RS35550 or (SEEE0436_RS45430 or WP_000133534.1) or (SEEE0436_RS35550 or SEEE0436_RS33375)

17. Hydrolysis of Glycyl-L-tyrosine, EC 3.4.11.23
   Glycyl-L-tyrosine + H2O <=> Glycine + L-tyrosine  (cytosol)
   Genes: (SEEE0436_RS42310 or WP_001018214.1) or SEEE0436_RS36865 or SEEE0436_RS27415 or SEEE0436_RS38330 or SEEE0436_RS35550 or (WP_000133534.1 or SEEE0436_RS45430) or (SEEE0436_RS33375 or SEEE0436_RS35550)

18. Gly-Cys aminopeptidase
   Gly-Cys + H2O => L-cysteine + Glycine  (cytosol)
   Genes: (WP_001018214.1 or SEEE0436_RS42310) or SEEE0436_RS36865 or SEEE0436_RS27415 or SEEE0436_RS38330 or SEEE0436_RS35550 or (WP_000133534.1 or SEEE0436_RS45430) or (SEEE0436_RS35550 or SEEE0436_RS33375)

Subsystem: Peptide metabolism